One subsystem of Lactobacillus amylovorus DSM 20531 (Tjmoutinho/Lactobacillus), a genome-scale metabolic model of Lactobacillus amylovorus DSM 20531: 15 reactions and 14 genes.
The model file names no subsystems; reactions are grouped by the subsystem or pathway that their identifiers have in BiGG, VMH, KEGG or MetaCyc, so a group may be only a fragment of its pathway.

1. ATP:D-ribose 5-phosphotransferase, EC 2.7.1.15
   ATP + D-Ribose <-> ADP + H+ + ribose-5-phosphate  (cytosol)
   Genes: 1423723_._12_._peg_._1757

2. ATP:D-ribose-5-phosphate diphosphotransferase, EC 2.7.6.1
   ATP + ribose-5-phosphate <-> AMP + H+ + PRPP  (cytosol)
   Genes: 1423723_._12_._peg_._1071 or 1423723_._12_._peg_._970

3. D-Ribose 1,5-phosphomutase, EC 5.4.2.2, 5.4.2.7
   Ribose 1-phosphate <-> ribose-5-phosphate  (cytosol)
   Genes: 1423723_._12_._peg_._1335

4. ATP:2-dehydro-3-deoxy-D-gluconate 6-phosphotransferase, EC 2.7.1.178, 2.7.1.45
   ATP + 2-keto-3-deoxygluconate <-> ADP + H+ + 2-Keto-3-deoxy-6-phosphogluconate  (cytosol)
   Genes: 1423723_._12_._peg_._1325

5. ATP:(R)-glycerate 2-phosphotransferase, EC 2.7.1.-, 2.7.1.165, 2.7.1.31
   ATP + Glycerate <-> ADP + H+ + 2-Phospho-D-glycerate  (cytosol)
   Genes: 1423723_._12_._peg_._2194

6. 2-deoxy-D-ribose-5-phosphate acetaldehyde-lyase (D-glyceraldehyde-3-phosphate-forming), EC 4.1.2.4
   deoxyribose-5-phosphate <-> Acetaldehyde + Glyceraldehyde3-phosphate  (cytosol)
   Genes: 1423723_._12_._peg_._796

7. Sedoheptulose-7-phosphate:D-glyceraldehyde-3-phosphate glycolaldehyde transferase, EC 2.2.1.1
   Glyceraldehyde3-phosphate + Sedoheptulose7-phosphate -> ribose-5-phosphate + D-Xylulose5-phosphate  (cytosol)

8. D-Ribulose-5-phosphate 3-epimerase, EC 5.1.3.1
   D-Ribulose5-phosphate <-> D-Xylulose5-phosphate  (cytosol)
   Genes: 1423723_._12_._peg_._392 or 1423723_._12_._peg_._1497

9. D-Xylulose 5-phosphate D-glyceraldehyde-3-phosphate-lyase (adding phosphate; acetyl-phosphate-forming), EC 4.1.2.22, 4.1.2.9
   Phosphate + D-Xylulose5-phosphate -> H2O + Glyceraldehyde3-phosphate + Acetylphosphate  (cytosol)
   Genes: 1423723_._12_._peg_._1764

10. Deoxyribokinase, EC 2.7.1.15
   ADP + H+ + deoxyribose-5-phosphate <-> ATP + Thyminose  (cytosol)
   Genes: 1423723_._12_._peg_._1757

11. ATP:D-Gluconate 6-phosphotransferase, EC 2.7.1.12
   ATP + GLCN <-> ADP + H+ + 6-Phospho-D-gluconate  (cytosol)
   Genes: 1423723_._12_._peg_._835 or 1423723_._12_._peg_._835

12. 6-Phospho-D-gluconate:NADP+ 2-oxidoreductase (decarboxylating), EC 1.1.1.351, 1.1.1.44
   NADP + 6-Phospho-D-gluconate -> NADPH + CO2 + D-Ribulose5-phosphate  (cytosol)
   Genes: 1423723_._12_._peg_._1245

13. D-ribose-5-phosphate aldose-ketose-isomerase, EC 5.3.1.6
   D-Ribulose5-phosphate -> ribose-5-phosphate  (cytosol)

14. beta-D-Glucose-6-phosphate:NADP+ 1-oxoreductase, EC 1.1.1.49
   NADP + beta-D-Glucose 6-phosphate <-> NADPH + H+ + 6-phospho-D-glucono-1-5-lactone  (cytosol)
   Genes: 1423723_._12_._peg_._768

15. 6-Phospho-D-glucono-1,5-lactone lactonohydrolase, EC 3.1.1.31
   H2O + 6-phospho-D-glucono-1-5-lactone -> H+ + 6-Phospho-D-gluconate  (cytosol)
   Genes: 1423723_._12_._peg_._1814

Genes: 1423723_._12_._peg_._1757, 1423723_._12_._peg_._1325, 1423723_._12_._peg_._392, 1423723_._12_._peg_._1497, 1423723_._12_._peg_._2194, 1423723_._12_._peg_._1814, 1423723_._12_._peg_._796, 1423723_._12_._peg_._1071, 1423723_._12_._peg_._970, 1423723_._12_._peg_._1245, 1423723_._12_._peg_._1764, 1423723_._12_._peg_._835, 1423723_._12_._peg_._768, 1423723_._12_._peg_._1335

Subsystem: Pentose phosphate pathway